Path2Models BMID000000142303: Xylene degradation
Organism: Bifidobacterium animalis subsp. lactis Bi-07
1 reaction and 1 gene.
The model assigns no subsystems; reactions are grouped by the KEGG pathway of their KEGG reaction, so a group may be only a fragment of its pathway. Arrows are two-way because the pipeline did not curate directions.

reaction | equation | compartment | EC | gene rule | PMID
MNXR353_i: acetaldehyde:NAD+ oxidoreductase (CoA-acetylating) | H(+) + NADH(2-) + acetyl-CoA(4-) ⇌ CoA + acetaldehyde + NAD(+) | intracellular | 1.2.1.10 | W91_0394 | -